Glucan Metabolism in an organism or community that the file does not name
Subsystem of ST32122_grampos_2022gapclosed (jeremymchacon/comets_protocols), a genome-scale metabolic model of an organism or community that the file does not name. It holds 5 reactions and 4 genes.
The model file names no subsystems; reactions are grouped by the subsystem or pathway that their identifiers have in BiGG, VMH, KEGG or MetaCyc, so a group may be only a fragment of its pathway.

reaction | equation | compartment | EC | gene rule | PMID
Glucan hydrolysis by beta-1,4- and beta-1,3 glucosidase | 3 H2O + Beta-1,3/1,4-glucan (Barley, n=4, Glc beta1->3,4 Glc) -> 4 D-Glucose | cytosol | - | G_ST2767712222 or ST2767713003 or ST2767720689 | -
Glucan hydrolysis by beta-1,4- and beta-1,3 glucosidase | 5 H2O + Beta-1,3/1,4-glucan (Barley, n=6, Glc beta1->3,4 Glc) -> 6 D-Glucose | cytosol | - | G_ST2767712222 or ST2767713003 or ST2767720689 | -
Glucan hydrolysis by beta-1,4- and beta-1,3 glucosidase | 249 H2O + Beta-1,3/1,4-glucan (Barley, n=1500, Glc beta1->3,4 Glc) -> 250 Beta-1,3/1,4-glucan (Barley, n=6, Glc beta1->3,4 Glc) | extracellular space | - | ST2767715603 | -
Glucan hydrolysis by beta-1,4- and beta-1,3 glucosidase | 309 H2O + Beta-1,3/1,4-glucan (Barley, n=1500, Glc beta1->3,4 Glc) -> 180 Beta-1,3/1,4-glucan (Barley, n=4, Glc beta1->3,4 Glc) + 130 Beta-1,3/1,4-glucan (Barley, n=6, Glc beta1->3,4 Glc) | extracellular space | - | ST2767715603 | -
Glucan hydrolysis by beta-1,4- and beta-1,3 glucosidase | 374 H2O + Beta-1,3/1,4-glucan (Barley, n=1500, Glc beta1->3,4 Glc) -> 375 Beta-1,3/1,4-glucan (Barley, n=4, Glc beta1->3,4 Glc) | extracellular space | - | ST2767715603 | -

Genes: G_ST2767712222, ST2767713003, ST2767720689, ST2767715603